Organism: Saccharomyces cerevisiae S288C
Source: YMDB

## Reactions of these enzymes among the pathway's metabolites
1. PA(12:0/14:1(9Z)) + Hydrogen Ion + Cytidine triphosphate => Pyrophosphate + CDP-DG(12:0/14:1(9Z)); enzyme: Phosphatidate cytidylyltransferase (CDS1), Phosphatidate cytidylyltransferase, mitochondrial (TAM41)
2. CDP-DG(12:0/14:1(9Z)) + Glycerol 3-phosphate => PGP(16:0/16:0) + Hydrogen Ion + Cytidine monophosphate; enzyme: CDP-diacylglycerol--glycerol-3-phosphate 3-phosphatidyltransferase (PGS1)
3. PGP(16:0/16:0) + water => phosphate + PG(16:0/16:0); enzyme: Phosphatidylglycerophosphatase GEP4, mitochondrial (GEP4)
4. PG(16:0/16:0) + CDP-DG(18:1(9Z)/20:0) => Cytidine monophosphate + Hydrogen Ion + CL(12:0/14:1(9Z)/18:1(9Z)/20:0); enzyme: Cardiolipin synthase (CRD1)
5. CL(12:0/14:1(9Z)/18:1(9Z)/20:0) => 1-MLCL(0:0/12:0/14:1(9Z)/18:1(9Z)); enzyme: Cld1p (N1P9W4)
6. 2-MLCL(12:0/14:1(9Z)/18:1(9Z)/0:0) => CL(12:0/14:1(9Z)/18:1(9Z)/20:0); enzyme: Taz1p (N1NWI7)

## Proteins
Probable 1-acyl-sn-glycerol-3-phosphate acyltransferase (SLC1, YDL052C, P33333); Glycerol-3-phosphate O-acyltransferase 1 (GPT1, YBL011W, P32784); Glycerol-3-phosphate O-acyltransferase 2 (GPT2, YKR067W, P36148); Lysophospholipid acyltransferase (ALE1, YOR175C, Q08548); CDP-diacylglycerol--glycerol-3-phosphate 3-phosphatidyltransferase (PGS1, YCL004W, P25578); Phosphatidate cytidylyltransferase (CDS1, YBR029C, P38221); Cardiolipin synthase (CRD1, YDL142C, Q07560); Lipase 5 (TGL5, YOR081C, Q12043); Lipase 4 (TGL4, YKR089C, P36165); Phosphatidylglycerophosphatase GEP4, mitochondrial (GEP4, YHR100C, P38812); Taz1p (N1NWI7); Cld1p (N1P9W4); Mitochondrial distribution and morphology protein 35 (MDM35, YKL053C-A, O60200); Mitochondrial distribution and morphology protein 10 (MDM10, YAL010C, P18409); Maintenance of mitochondrial morphology protein 1 (MMM1, YLL006W, P41800); Mitochondrial distribution and morphology protein 34 (MDM34, YGL219C, P53083); Phosphatidate cytidylyltransferase, mitochondrial (TAM41, YGR046W, P53230); Protein UPS1, mitochondrial (UPS1, YLR193C, Q05776); Lysophosphatidic acid:oleoyl-CoA acyltransferase 1 (LOA1, YPR139C, Q06508); Mitochondrial distribution and morphology protein 12 (MDM12, YOL009C, Q92328)

## Metabolites
Coenzyme A; Glycerol 3-phosphate; Pyrophosphate; LPA(16:0/0:0); Cytidine triphosphate; Palmityl-CoA; Dihydroxyacetone phosphate; Cytidine monophosphate; NADPH; NADP; hexadec-2-enoyl-CoA; palmitoyl-CoA; hydron; water; phosphate; PA(16:0/16:1(9Z)); CL(12:0/14:1(9Z)/18:1(9Z)/20:0); 1-MLCL(0:0/12:0/14:1(9Z)/18:1(9Z)); 2-MLCL(12:0/14:1(9Z)/18:1(9Z)/0:0); CDP-DG(12:0/14:1(9Z)); CDP-DG(18:1(9Z)/20:0); PA(12:0/14:1(9Z)); PGP(16:0/16:0); PG(16:0/16:0); Glycerone phosphate

Pathway: Cardiolipin Biosynthesis CL(12:0/14:1(9Z)/18:1(9Z)/20:0) (PW006733)